Phospholipid Biosynthesis CL(15:0cycw5/19:0cycw7/15:0cycw5/14:0) (SMP0121512, PW122820)

Organism: Pseudomonas aeruginosa
Category: Metabolite Pathway / Metabolic
Propagated by homology from SMP0001200

Summary
Phospholipids are membrane components in P. aeruginosa. All phospholipids contain sn-glycerol-3-phosphate esterified with fatty acids at the sn-1 and sn-2 positions. The reaction starts from a glycerone phosphate (dihydroxyacetone phosphate) produced in glycolysis. The glycerone phosphate is transformed into an sn-glycerol 3-phosphate (glycerol 3 phosphate) by NADPH-driven glycerol-3-phosphate dehydrogenase. sn-Glycerol 3-phosphate is transformed to a 1-acyl-sn-glycerol 3-phosphate (lysophosphatidic acid). This can be achieved by an sn-glycerol-3-phosphate acyltransferase that interacts either with a long-chain acyl-CoA or with an acyl-[acp]. The 1-acyl-sn-glycerol 3-phosphate is transformed into a 1,2-diacyl-sn-glycerol 3-phosphate (phosphatidic acid) through a 1-acylglycerol-3-phosphate O-acyltransferase. This compound is then converted into a CPD-diacylglycerol through a CTP phosphatidate cytididyltransferase. CPD-diacylglycerol can be transformed either into an L-1-phosphatidylserine or an L-1-phosphatidylglycerol-phosphate through a phosphatidylserine synthase or a phosphatidylglycerophosphate synthase, respectively. The L-1-phosphatidylserine transforms into L-1-phosphatidylethanolamine through a phosphatidylserine decarboxylase. On the other hand, L-1-phosphatidylglycerol-phosphate gets transformed into an L-1-phosphatidyl-glycerol through a phosphatidylglycerophosphatase. These 2 products combine to produce a cardiolipin and an ethanolamine. The L-1 phosphatidyl-glycerol can also interact with cardiolipin synthase resulting in a glycerol and a cardiolipin.

Reactions and transport
1. Dihydroxyacetone phosphate + Hydrogen Ion + NADPH => NADP + Glycerol 3-phosphate; catalyst: glycerol-3-phosphate dehydrogenase (aerobic); EC 1.1.1.94
2. Glycerol 3-phosphate + 9,10-Methylenetetradecanoyl-CoA => Coenzyme A + LPA(15:0cycw5/0:0); catalyst: Glycerol-3-phosphate acyltransferase (plsB)
3. LPA(15:0cycw5/0:0) + 11,12-Methyleneoctadecanoyl-CoA => Coenzyme A + PA(15:0cycw5/19:0cycw7)
4. Cytidine triphosphate + Hydrogen Ion + PA(15:0cycw5/19:0cycw7) => CDP-DG(15:0cycw5/19:0cycw7) + Pyrophosphate
5. CDP-DG(15:0cycw5/19:0cycw7) + L-Serine => Cytidine monophosphate + Hydrogen Ion + PS(15:0cycw5/19:0cycw7)
6. Hydrogen Ion + PS(15:0cycw5/19:0cycw7) => PE(15:0cycw5/19:0cycw7) + Carbon dioxide; catalyst: Phosphatidylserine decarboxylase proenzyme (psd)
7. LPA(15:0cycw5/0:0) + acyl-[acp] => a holo-[acyl-carrier protein] + PA(15:0cycw5/19:0cycw7); EC 2.3.1.51
8. acyl-[acp] + Glycerol 3-phosphate => a holo-[acyl-carrier protein] + LPA(15:0cycw5/0:0); catalyst: Glycerol-3-phosphate acyltransferase (plsB); EC 2.3.1.15
9. CDP-DG(15:0cycw5/14:0) + Glycerol 3-phosphate => Cytidine monophosphate + Hydrogen Ion + PGP(15:0cycw5/14:0); EC 2.7.8.5
10. Water + PGP(15:0cycw5/14:0) => PG(15:0cycw5/14:0) + Phosphate; catalyst: phosphatidylglycerophosphatase
11. PG(15:0cycw5/19:0cycw7) + PG(15:0cycw5/14:0) => Glycerol + CL(15:0cycw5/19:0cycw7/15:0cycw5/14:0); catalyst: cardiolipin synthase (clsA); EC 2.7.8.-
12. PE(15:0cycw5/19:0cycw7) + PG(15:0cycw5/14:0) => Ethanolamine + CL(15:0cycw5/19:0cycw7/15:0cycw5/14:0)

Linked pathways
Glycolysis and Pyruvate Dehydrogenase (SMP0000807) via Dihydroxyacetone phosphate

Proteins
Cardiolipin synthase A (clsA, B7V5T6); acyl-[acp]; Phosphatidylserine decarboxylase proenzyme (psd, A6VD70); Glycerol-3-phosphate acyltransferase (plsB, B7V2U0)

Metabolites
11,12-Methyleneoctadecanoyl-CoA; 9,10-Methylenetetradecanoyl-CoA; CDP-DG(15:0cycw5/14:0); CDP-DG(15:0cycw5/19:0cycw7); CL(15:0cycw5/19:0cycw7/15:0cycw5/14:0); Carbon dioxide; Coenzyme A; Cytidine monophosphate; Cytidine triphosphate; Dihydroxyacetone phosphate; Ethanolamine; Glycerol; Glycerol 3-phosphate; Hydrogen Ion; L-Serine; LPA(15:0cycw5/0:0); NADP; NADPH; PA(15:0cycw5/19:0cycw7); PE(15:0cycw5/19:0cycw7); PG(15:0cycw5/14:0); PG(15:0cycw5/19:0cycw7); PGP(15:0cycw5/14:0); PS(15:0cycw5/19:0cycw7); Phosphate; Pyrophosphate; Water; a holo-[acyl-carrier protein]

References
PMID 17038190, PMID 28767643, PMID 8654980, PMID 10984043, PMID 19047519